A KEGG organism pathway
Organism: Cellulophaga lytica DSM 7489 (Prokaryotes > Bacteria > Bacteroidota > Cellulophaga)
Projected from a reference pathway through KEGG orthologs, so not all of it need apply to this organism.

Reactions:
* 3-[(3aS,4S,5R,7aS)-5-Hydroxy-7a-methyl-1-oxooctahydro-1H-inden-4-yl]-3-oxopropanoyl-CoA => Acetyl-CoA + (3aS,4S,5R,7aS)-5-Hydroxy-7a-methyl-1-oxooctahydro-1H-indene-4-carboxyl-CoA. 3-[(3aS,4S,5R,7aS)-5-Hydroxy-7a-methyl-1-oxooctahydro-1H-inden-4-yl]-3-oxopropanoyl-CoA + CoA <=> (3aS,4S,5R,7aS)-5-Hydroxy-7a-methyl-1-oxooctahydro-1H-indene-4-carboxyl-CoA + Acetyl-CoA (R13479, EC 2.3.1.16). Catalysed by acetyl-CoA acyltransferase: Celly_2544.
* 9-Carboxy-6-methyl-3,7-dioxononanoyl-CoA => Acetyl-CoA + 7-Carboxy-4-methyl-5-oxoheptanoyl-CoA. 9-Carboxy-6-methyl-3,7-dioxononanoyl-CoA + CoA <=> 7-Carboxy-4-methyl-5-oxoheptanoyl-CoA + Acetyl-CoA (R13483, EC 2.3.1.16). Catalysed by acetyl-CoA acyltransferase: Celly_2544.
* 3,24-Dioxocholest-4-en-26-oyl-CoA => Propanoyl-CoA + 3-Oxochol-4-en-24-oyl-CoA. 3,24-Dioxocholest-4-en-26-oyl-CoA + CoA <=> 3-Oxochol-4-en-24-oyl-CoA + Propanoyl-CoA (R13467, EC 2.3.1.16). Catalysed by acetyl-CoA acyltransferase: Celly_2544.
* 3,22-Dioxochol-4-en-24-oyl-CoA => Acetyl-CoA + 3-Oxopregnene-20-carboxyl-CoA. 3,22-Dioxochol-4-en-24-oyl-CoA + CoA <=> 3-Oxopregnene-20-carboxyl-CoA + Acetyl-CoA (R13471, EC 2.3.1.16). Catalysed by acetyl-CoA acyltransferase: Celly_2544.

The pathway described above: Steroid degradation - Cellulophaga lytica DSM 7489
KEGG pathway cly00984
Class: Metabolism > Xenobiotics biodegradation and metabolism
